One subsystem of AGORA2 Escherichia coli 2756500, a genome-scale metabolic model of Escherichia coli 2756500, version 2.01: 17 reactions and 23 genes.

- 5-amino-1-(5-phospho-D-ribosyl)imidazole-4-carboxylate + H+ => 5-amino-1-(5-phospho-D-ribosyl)imidazole + CO2 in the cytosol. 5aizc decarboxylase (EC 4.1.1.21), encoded by (EC2756500_RS04085 and EC2756500_RS04090) or EC2756500_RS04085 or EC2756500_RS04090. MetaNetX MNXR81638.
- 5-Hydroxyisourate + H2O <=> 5-Hydroxy-2-oxo-4-ureido-2,5-dihydro-1H-imidazole-5-carboxylate + H+ in the cytosol. 5-Hydroxyisourate amidohydrolase, encoded by WP_000126556.1 or EC2756500_RS06930.
- Adenosine + H2O + H+ => Inosine + Ammonium in the cytosol. Adenosine Deaminase (EC 3.5.4.4), encoded by EC2756500_RS09940 or WP_001413298.1. Rhea 24411; KEGG R01560; MetaNetX MNXR95432.
- Inosine + phosphate <=> Hypoxanthine + alpha-D-Ribose 1-phosphate in the cytosol. Purine-Nucleoside Phosphorylase (Inosine) (EC 2.4.2.1, 2.4.2.15), encoded by EC2756500_RS26455 or WP_000224877.1. Rhea 27649; KEGG R01863; MetaNetX MNXR103347.
- Deoxyinosine + phosphate <=> 2-Deoxy-D-ribose 1-phosphate + Hypoxanthine in the cytosol. Purine-Nucleoside Phosphorylase (Deoxyinosine) (EC 2.4.2.1, 2.4.2.4), encoded by EC2756500_RS26455 or WP_000224877.1. Rhea 27753; KEGG R02748; MetaNetX MNXR103348.
- 2-deoxyadenosine + phosphate <=> 2-Deoxy-D-ribose 1-phosphate + Adenine in the cytosol. Purine-Nucleoside Phosphorylase (Deoxyadenosine) (EC 2.4.2.1), encoded by EC2756500_RS26455 or WP_000224877.1. Rhea 27745; KEGG R02557; MetaNetX MNXR103344.
- Deoxyguanosine + phosphate <=> 2-Deoxy-D-ribose 1-phosphate + Guanine in the cytosol. Purine-Nucleoside Phosphorylase (Deoxyguanosine) (EC 2.4.2.1, 2.4.2.4), encoded by EC2756500_RS26455 or WP_000224877.1. Rhea 27741; KEGG R01969; MetaNetX MNXR103346.
- Guanine + H2O + H+ => Ammonium + Xanthine in the cytosol. Guanine Deaminase (EC 3.5.4.3), encoded by (WP_001295158.1 or EC2756500_RS17310) or (EC2756500_RS09940 or WP_001413298.1). Rhea 14668; KEGG R01676; MetaNetX MNXR100464.
- Diphosphate + Xanthosine 5-phosphate <=> 5-Phospho-alpha-D-ribose 1-diphosphate + Xanthine in the cytosol. Xanthine phosphoribosyltransferase, reversible (EC 2.4.2.22, 2.4.2.8), encoded by EC2756500_RS02045 or EC2756500_RS02730 or WP_001291990.1. MetaNetX MNXR70076.
- H2O + NAD+ + Xanthine => H+ + NADH + Urate in the cytosol. Xanthine:NAD+ Oxidoreductase (EC 1.17.1.4), encoded by EC2756500_RS02845 or (EC2756500_RS17225 and EC2756500_RS17235 and EC2756500_RS17230). MetaNetX MNXR5348.
- Guanosine + phosphate <=> Guanine + alpha-D-Ribose 1-phosphate in the cytosol. Purine-Nucleoside Phosphorylase (Guanosine) (EC 2.4.2.1, 2.4.2.15), encoded by EC2756500_RS26455 or WP_000224877.1. Rhea 13236; KEGG R02147; MetaNetX MNXR103345.
- Nebularine + phosphate <=> Purine + alpha-D-Ribose 1-phosphate in the cytosol. Purine nucleoside:orthophosphate ribosyltransferase, encoded by WP_000224877.1.
- Adenosine + H2O => Adenine + D-ribose in the cytosol. adenosine hydrolase (EC 3.2.2.8), encoded by EC2756500_RS01550 or EC2756500_RS13045. MetaNetX MNXR68287.
- Allantoin + H2O => allantoate + H+ in the cytosol. allantoinase (EC 3.5.2.5), encoded by EC2756500_RS04035. MetaNetX MNXR81659.
- H2O + IMP => Inosine + phosphate in the cytosol. 5-Nucleotidase (IMP) (EC 3.1.3.5, 3.1.3.99), encoded by EC2756500_RS03870. Rhea 27721; KEGG R01126; MetaNetX MNXR102030.
- NAD+ + (-)-Ureidoglycolate => H+ + NADH + Oxalureate in the cytosol. ureidoglycolate dehydrogenase (EC 1.1.1.154), encoded by (WP_001729507.1 or EC2756500_RS04060) or (EC2756500_RS04060 or WP_001729507.1). MetaNetX MNXR5296.
- NADP+ + (-)-Ureidoglycolate <=> H+ + NADPH + Oxalureate in the cytosol. (S)-urdglyc[c]:nad[c]P+ oxidoreductase (EC 1.1.1.154), encoded by (WP_001729507.1 or EC2756500_RS04060) or (WP_001729507.1 or EC2756500_RS04060). MetaNetX MNXR6856.

Subsystem: Purine catabolism